mbry_add_from_modelseeddrf_1 (xinlia/BuildGEM): D-Glutamine and D-glutamate metabolism
Organism: an organism or community that the file does not name
3 reactions and 3 genes.
The model file names no subsystems; reactions are grouped by the subsystem or pathway that their identifiers have in BiGG, VMH, KEGG or MetaCyc, so a group may be only a fragment of its pathway.

1. UDP-N-acetylmuramate:L-alanine ligase (ADP-forming), EC 6.3.2.8
   ATP + L-Alanine + UDP-MurNAc => ADP + Phosphate + H+ + UDP-N-acetylmuramoyl-L-alanine  (cytosol)
   Genes: B1812_RS11680

2. UDP-N-acetylmuramoyl-L-alanine:D-glutamate ligase(ADP-forming), EC 6.3.2.9
   ATP + D-Glutamate + UDP-N-acetylmuramoyl-L-alanine => ADP + Phosphate + H+ + UDP-N-acetylmuramoyl-L-alanyl-D-glutamate  (cytosol)
   Genes: B1812_RS11665 and B1812_RS02580

3. D-Glutamine amidohydrolase, EC 3.5.1.2, 3.5.1.35, 3.5.1.38
   D-Glutamine + H2O => NH3 + D-Glutamate  (cytosol)